One subsystem of AGORA2 Escherichia coli KTE225, a genome-scale metabolic model of Escherichia coli KTE225, version 2.01: 23 reactions and 21 genes.

1. S-Adenosyl-L-methionine:zymosterol C-methyltransferase
   S-Adenosyl-L-methionine + zymosterol <=> S-Adenosyl-L-homocysteine + Fecosterol + proton  (cytosol)
   Genes: WP_000816232.1 or A17O_RS03005

2. S-Adenosyl-L-methionine: Cycloartenol Methyltransferase
   S-Adenosyl-L-methionine + Cycloartenol <=> 24-Methylenecycloartanol + S-Adenosyl-L-homocysteine + proton  (cytosol)
   Genes: WP_000816232.1 or A17O_RS03005

3. S-Adenosyl-L-methionine:cytochrome-c-L-lysine N6-methyltransferase
   Protein N6,N6-dimethyl-L-lysine + S-Adenosyl-L-methionine <=> Protein N6,N6,N6-trimethyl-L-lysine + S-Adenosyl-L-homocysteine  (cytosol)
   Genes: A17O_RS05815

4. S-Adenosyl-L-methionine:calmodulin-L-lysine N6-methyltransferase
   S-Adenosyl-L-methionine + Calmodulin L-lysine <=> S-Adenosyl-L-homocysteine + Calmodulin N6-methyl-L-lysine + proton  (cytosol)
   Genes: A17O_RS05815

5. S-adenosyl-L-methionine:16-methoxy-2,3-dihydro-3-hydroxytabersonine N-methyltransferase
   16-Methoxy-2,3-dihydro-3-hydroxytabersonine + S-Adenosyl-L-methionine <=> S-Adenosyl-L-homocysteine + Deacetoxyvindoline + proton  (cytosol)
   Genes: WP_000805471.1 or A17O_RS17520

6. S-Adenosyl-L-methionine:5,7,4-trihydroxyflavone 4-O-methyltransferase
   S-Adenosyl-L-methionine + Apigenin <=> Acacetin + S-Adenosyl-L-homocysteine + proton  (cytosol)
   Genes: WP_000098886.1 or A17O_RS09325

7. hydroxycinnamoyl-CoA:anthocyanidin 3,5-diglucoside 5-O-glucoside-6-O-hydroxycinnamoyltransferase
   Caffeoyl-CoA + Pelargonidin 3,5-di-beta-D-glucoside <=> Coenzyme A + proton + Pelargonidin 3-glucoside 5-caffeoylglucoside  (cytosol)
   Genes: A17O_RS21675

8. hydroxycinnamoyl-CoA:anthocyanidin 3,5-diglucoside 5-O-glucoside-6-O-hydroxycinnamoyltransferase
   Caffeoyl-CoA + Delphinidin 3,5-diglucoside <=> Coenzyme A + Delphinidin 3-glucoside 5-caffoyl-glucoside + proton  (cytosol)
   Genes: A17O_RS21675

9. hydroxycinnamoyl-CoA:anthocyanidin 3,5-diglucoside 5-O-glucoside-6-O-hydroxycinnamoyltransferase
   4-coumaroyl-CoA(4-) + Pelargonidin 3,5-di-beta-D-glucoside <=> Pelargonidin 3-O-beta-D-glucoside 5-O-(6-coumaroyl-beta-D-glucoside) + Coenzyme A  (cytosol)
   Genes: A17O_RS21675

10. hydroxycinnamoyl-CoA:anthocyanidin 3,5-diglucoside 5-O-glucoside-6-O-hydroxycinnamoyltransferase
   4-coumaroyl-CoA(4-) + Delphinidin 3,5-diglucoside <=> Delphinidin 3-O-beta-D-glucoside 5-O-(6-coumaroyl-beta-D-glucoside) + Coenzyme A  (cytosol)
   Genes: A17O_RS21675

11. hydroxycinnamoyl-CoA:anthocyanidin 3,5-diglucoside 5-O-glucoside-6-O-hydroxycinnamoyltransferase
   Caffeoyl-CoA + Cyanin <=> Cyanidin 3-glucoside 5-caffeoylglucoside + Coenzyme A + proton  (cytosol)
   Genes: A17O_RS21675

12. hydroxycinnamoyl-CoA:anthocyanidin 3,5-diglucoside 5-O-glucoside-6-O-hydroxycinnamoyltransferase
   4-coumaroyl-CoA(4-) + Cyanin <=> Cyanidin 3-O-beta-D-glucoside 5-O-(6-coumaroyl-beta-D-glucoside) + Coenzyme A  (cytosol)
   Genes: A17O_RS21675

13. Kievitone-hydrate hydro-lyase
   Kievitone hydrate <=> Water + Kievitone  (cytosol)
   Genes: A17O_RS11090

14. 4-Methylumbelliferyl-acetate acylhydrolase
   4-Methylumbelliferyl acetate + Water <=> Acetate + proton + Hymecromone  (cytosol)
   Genes: A17O_RS15675 or WP_000801694.1

15. Malonyl-CoA:anthranilate N-malonyltransferase
   anthranilate + Malonyl-CoA <=> Coenzyme A + N-Malonylanthranilate  (cytosol)
   Genes: WP_001186656.1 or A17O_RS17375

16. (R)-mandelate:NAD+ 2-oxidoreductase
   Nicotinamide adenine dinucleotide + (R)-Mandelate <=> Benzoylformate + proton + Nicotinamide adenine dinucleotide - reduced  (cytosol)
   Genes: WP_001289182.1 or WP_000799946.1 or A17O_RS23405

17. quercetin:oxygen 2,3-oxidoreductase (decyclizing)
   O2 + Quercetin <=> 2-Protocatechoylphloroglucinolcarboxylate + carbon monoxide  (cytosol)
   Genes: WP_000639821.1

18. (R)-(+)-Citronellal:NAD+ Oxidoreductase
   Water + Nicotinamide adenine dinucleotide + (R)-(+)-Citronellal <=> Citronellate + 2 proton + Nicotinamide adenine dinucleotide - reduced  (cytosol)
   Genes: A17O_RS23405 or WP_001289182.1 or WP_000799946.1

19. (S)-(-)-Citronellal:NAD+ Oxidoreductase
   Water + Nicotinamide adenine dinucleotide + (S)-3,7-Dimethyloct-6-enal <=> Citronellate + 2 proton + Nicotinamide adenine dinucleotide - reduced  (cytosol)
   Genes: A17O_RS23405 or WP_001289182.1 or WP_000799946.1

20. thiomorpholine-3-carboxylate:NADP+ 5,6-oxidoreductase
   Nicotinamide adenine dinucleotide phosphate + Thiomorpholine 3-carboxylate <=> 3,4-Dehydrothiomorpholine-3-carboxylate + proton + Nicotinamide adenine dinucleotide phosphate - reduced  (cytosol)
   Genes: A17O_RS13190 or WP_001028095.1

21. thiomorpholine-3-carboxylate:NAD+ 5,6-oxidoreductase
   Nicotinamide adenine dinucleotide + Thiomorpholine 3-carboxylate <=> 3,4-Dehydrothiomorpholine-3-carboxylate + proton + Nicotinamide adenine dinucleotide - reduced  (cytosol)
   Genes: A17O_RS13190 or WP_001028095.1

22. violaxanthin-neoxanthin isomerase (epoxide-opening)
   Violaxanthin <=> Neoxanthin  (cytosol)
   Genes: A17O_RS14135 or A17O_RS18190

23. violaxanthin-neoxanthin isomerase (epoxide-opening)
   9-cis-Neoxanthin <=> 9-cis-Violaxanthin  (cytosol)
   Genes: A17O_RS18190 or A17O_RS14135

Genes: WP_000816232.1, A17O_RS03005, A17O_RS05815, A17O_RS21675, A17O_RS11090, A17O_RS15675, WP_000801694.1, WP_001186656.1, A17O_RS17375, WP_000805471.1, A17O_RS17520, WP_001289182.1, WP_000799946.1, A17O_RS23405, WP_000639821.1, WP_000098886.1, A17O_RS09325, A17O_RS13190, WP_001028095.1, A17O_RS14135, A17O_RS18190

Subsystem: Flavonoid, isoflavonoid, and polyphenol metabolism